heme b biosynthesis II (oxygen-independent) in Maribacter algarum (ex Zhang et al. 2020)
Subsystem of Maribacter_algarum (AuReMe/HoloInteract), a genome-scale metabolic model of Maribacter algarum (ex Zhang et al. 2020). It holds 3 reactions and 3 genes.

1. ferrochelatase (PROTOHEMEFERROCHELAT-RXN)
   protoheme + 2 H+ ⇌ protoporphyrin IX + Fe2+  (cytosol)
   Genes: FEE95_RS05040

2. uroporphyrinogen decarboxylase (UROGENDECARBOX-RXN)
   uroporphyrinogen-III + 4 H+ → coproporphyrinogen III + 4 CO2  (cytosol)
   Genes: FEE95_RS05110

3. coproporphyrinogen dehydrogenase (HEMN-RXN)
   2 S-adenosyl-L-methionine + coproporphyrinogen III → protoporphyrinogen IX + 2 CO2 + 2 L-methionine + 2 5'-deoxyadenosine  (cytosol)
   Genes: FEE95_RS02775

Genes: FEE95_RS02775, FEE95_RS05040, FEE95_RS05110